blankName (kaist-sbml/BtaSBML2964): CoA synthesis
Organism: Homo sapiens
4 reactions and 2 genes.

- ATP + pantothenate -> ADP + H+ + D-4-phosphopantothenate in the mitochondria. Pantothenate Kinase, Mitochondrial (EC 2.7.1.33), encoded by PANK2. PMID 11479594, 11923312, 12554685.
- H2O + dephospho-CoA -> AMP + 2 H+ + phosphopantetheine in the extracellular. Pyrophasphatase (Dephospho Coenzyme A, Extracellular), no gene assigned.
- H2O + phosphopantetheine -> Pi + pantetheine in the extracellular. Phosphatase, Extracellular, no gene assigned.
- ATP + cysteine + D-4-phosphopantothenate -> (R)-4-phosphopantothenoyl-cysteine + AMP + H+ + PPi in the cytosol. Phosphopantothenate-Cysteine Ligase (EC 3.1.3.4), encoded by PPCS.

Genes: PANK2, PPCS